One subsystem of output (mishakula-group/BioEMMA_article), a genome-scale metabolic model of an organism or community that the file does not name: 10 reactions and 4 genes.

- H2O + GTP → 2 H+ + Formate + 7,8-Dihydroneopterin 3'-triphosphate in the cytosol. GTP 7,8-8,9-dihydrolase (EC 3.5.4.16), encoded by BJKHBEAE_02627.
- H2O + Formamidopyrimidine nucleoside triphosphate ⇌ H+ + Formate + 2,5-Diaminopyrimidine nucleoside triphosphate in the cytosol. formamidopyrimidine nucleoside triphosphate amidohydrolase (EC 3.5.4.16), encoded by BJKHBEAE_02627.
- 2,5-Diaminopyrimidine nucleoside triphosphate ⇌ 2,5-Diamino-6-(5'-triphosphoryl-3',4'-trihydroxy-2'-oxopentyl)- amino-4-oxopyrimidine in the cytosol. 2,5-Diaminopyrimidine nucleoside triphosphate mutase (EC 3.5.4.16), encoded by BJKHBEAE_02627.
- 2,5-Diamino-6-(5'-triphosphoryl-3',4'-trihydroxy-2'-oxopentyl)- amino-4-oxopyrimidine → H2O + 7,8-Dihydroneopterin 3'-triphosphate in the cytosol. 2-Amino-4-hydroxy-6-(erythro-1,2,3-trihydroxypropyl) dihydropteridine triphosphate hydrolase (EC 3.5.4.16), encoded by BJKHBEAE_02627.
- H2O + 7,8-Dihydroneopterin 3'-triphosphate → PPi + H+ + Dihydroneopterin phosphate in the cytosol. Dihydroneopterin triphosphate pyrophosphatase (EC 3.6.1.67), encoded by BJKHBEAE_00123.
- Phosphate + Dihydroneopterin ⇌ H2O + Dihydroneopterin phosphate in the cytosol. Dihydroneopterin monophosphate dephosphorylase (EC 3.6.1.-), no gene assigned.
- H2O + GTP → H+ + Formamidopyrimidine nucleoside triphosphate in the cytosol. GTP 8,9-hydrolase (EC 3.5.4.16), encoded by BJKHBEAE_02627.
- Dihydroneopterin → Glycolaldehyde + 6-hydroxymethyl dihydropterin in the cytosol. 2-amino-4-hydroxy-6-(D-erythro-1,2,3-trihydroxypropyl)-7,8-dihydropteridine glycolaldehyde-lyase (EC 4.1.2.25), encoded by BJKHBEAE_01866.
- ATP + 6-hydroxymethyl dihydropterin → H+ + AMP + 2-Amino-4-hydroxy-6-hydroxymethyl-7-8-dihydropteridinediphosphate in the cytosol. ATP:2-amino-4-hydroxy-6-hydroxymethyl-7,8-dihydropteridine 6'-pyrophosphotransferase (EC 2.7.6.3), encoded by BJKHBEAE_01633.
- ATP + 2-amino-6-[1-hydroxyethyl]-7-methyl-7,8-dihydropterin → 2 H+ + AMP + [1-(2-amino-7-methyl-4-oxo-7,8-dihydro-3H-pteridin-6-yl)]ethyl diphosphate in the cytosol. 2-amino-4-hydroxy-6-hydroxymethyldihydropteridine diphosphokinase (EC 2.7.6.3), encoded by BJKHBEAE_01633.

Subsystem: 6-hydroxymethyl-dihydropterin diphosphate biosynthesis I